# Cardiolipin Biosynthesis CL(10:0/10:0/i-12:0/18:0) (SMP0597408)

Organism: Rattus norvegicus
Category: Metabolite Pathway / Metabolic
Propagated by homology from SMP0175671

## Summary
Cardiolipin (CL) is an important component of the inner mitochondrial membrane where it constitutes about 20% of the total lipid composition. It is essential for the optimal function of numerous enzymes that are involved in mitochondrial energy metabolism (Wikipedia). Cardiolipin biosynthesis occurs mainly in the mitochondria, but there also exists an alternative synthesis route for CDP-diacylglycerol that takes place in the endoplasmic reticulum. This second route may supplement this pathway. All membrane-localized enzymes are coloured dark green in the image. First, dihydroxyacetone phosphate (or glycerone phosphate) from glycolysis is used by the cytosolic enzyme glycerol-3-phosphate dehydrogenase [NAD(+)] to synthesize sn-glycerol 3-phosphate. Second, the mitochondrial outer membrane enzyme glycerol-3-phosphate acyltransferase esterifies an acyl-group to the sn-1 position of sn-glycerol 3-phosphate to form 1-acyl-sn-glycerol 3-phosphate (lysophosphatidic acid or LPA). Third, the enzyme 1-acyl-sn-glycerol-3-phosphate acyltransferase converts LPA into phosphatidic acid (PA or 1,2-diacyl-sn-glycerol 3-phosphate) by esterifying an acyl-group to the sn-2 position of the glycerol backbone. PA is then transferred to the inner mitochondrial membrane to continue cardiolipin synthesis. Fourth, magnesium-dependent phosphatidate cytidylyltransferase catalyzes the conversion of PA into CDP-diacylglycerol. Fifth, CDP-diacylglycerol--glycerol-3-phosphate 3-phosphatidyltransferase synthesizes phosphatidylglycerophosphate (PGP). Sixth, phosphatidylglycerophosphatase and protein-tyrosine phosphatase dephosphorylates PGP to form phosphatidylglycerol (PG). Last, cardiolipin synthase catalyzes the synthesis of cardiolipin by transferring a phosphatidyl group from a second CDP-diacylglycerol to PG. It requires a divalent metal cation cofactor.

## References
PMID 15057822, PMID 22673903, PMID 15489334, PMID 15632090